AGORA2 Salmonella enterica subsp enterica serovar Montevideo str 414877: Vitamin B12 metabolism
Organism: Salmonella enterica subsp enterica serovar Montevideo str 414877
36 reactions and 30 genes.

1. Cobinamide adenyltransferase, EC 2.5.1.17
   ATP + Cobinamide + H+ <=> Adenosyl cobinamide + triphosphate(5-)  (cytosol)
   Genes: SEEM877_RS38960

2. Adenosyl cobinamide kinase, EC 2.7.1.156
   Adenosyl cobinamide + ATP => Adenosyl cobinamide phosphate + ADP + H+  (cytosol)
   Genes: SEEM877_RS30830 or (SEEM877_RS35855 or WP_000951817.1)

3. Adenosyl cobinamide phosphate guanyltransferase, EC 2.7.1.156
   Adenosyl cobinamide phosphate + GTP + H+ => Adenosine-GDP-cobinamide + Diphosphate  (cytosol)
   Genes: 858313.3.1593_35.peg

4. Adenosylcobalamin 5-phosphate synthase, EC 3.1.3.73
   Adenosine-GDP-cobinamide + N1-(alpha-D-ribosyl)-5,6-dimethylbenzimidazole => Adenosylcobalamin + GMP + H+  (cytosol)
   Genes: 858313.3.1594_37.peg

5. Adenosyl cobinamide kinase (GTP), EC 2.7.1.156
   Adenosyl cobinamide + GTP => Adenosyl cobinamide phosphate + GDP + H+  (cytosol)
   Genes: SEEM877_RS30830 or (WP_000951817.1 or SEEM877_RS35855)

6. NADH cobIIalamin oxidoreductase, EC 1.16.1.4
   2 Cob(I)alamin + H+ + NAD+ <=> 2 Cob(II)alamin + NADH  (cytosol)
   Genes: SEEM877_RS30655

7. precorrin-3B C17-methyltransferase, EC 2.1.1.131
   S-Adenosyl-L-methionine + cobalt-precorrin 3 => S-Adenosyl-L-homocysteine + cobalt-precorrin 4  (cytosol)
   Genes: 858313.3.1583_9.peg or 858313.3.1584_9.peg

8. S adenosyl L methionine precorrin 1 C methyltransferase
   S-Adenosyl-L-methionine + Precorrin 1 <=> S-Adenosyl-L-homocysteine + dihydrosirohydrochlorin  (cytosol)
   Genes: SEEM877_RS41655

9. S adenosyl L methionine uroporphyrinogen III C methyltransferase
   S-Adenosyl-L-methionine + Uroporphyrinogen III <=> S-Adenosyl-L-homocysteine + H+ + Precorrin 1  (cytosol)
   Genes: SEEM877_RS41655

10. precorrin-2 C20-methyltransferase, EC 2.1.1.130
   S-Adenosyl-L-methionine + dihydrosirohydrochlorin => S-Adenosyl-L-homocysteine + H+ + Precorrin 3 A  (cytosol)
   Genes: 858313.3.1587.peg

11. sirohydrochlorin dehydrogenase (NAD), EC 1.3.1.76, 2.1.1.107
   dihydrosirohydrochlorin + NAD+ => H+ + NADH + sirohydrochlorin  (cytosol)
   Genes: 858313.3.3927_1_2.peg or 858313.3.3927_1_2.peg

12. sirohydrochlorin cobaltochelatase, irreversible, EC 4.99.1.3
   Co2+ + sirohydrochlorin => cobalt-precorrin 2 + H+  (cytosol)
   Genes: 858313.3.1586_3.peg

13. sirohydrochlorin ferrochelatase, EC 2.1.1.107, 1.3.1.76, 4.99.1.4
   Fe2+ + sirohydrochlorin => 3 H+ + Siroheme  (cytosol)
   Genes: SEEM877_RS30795 or SEEM877_RS41655

14. precorrin-4 C11-methyltransferase, EC 2.1.1.133
   S-Adenosyl-L-methionine + cobalt-precorrin 4 => S-Adenosyl-L-homocysteine + cobalt-precorrin 5 + H+  (cytosol)

15. precorrin-5 C1-methyltransferase, EC 2.1.1.-
   S-Adenosyl-L-methionine + cobalt-precorrin 5 + H2O => Acetaldehyde + S-Adenosyl-L-homocysteine + cobalt-precorrin 6 + H+  (cytosol)

16. precorrin-6A reductase, EC 1.3.1.54
   cobalt-precorrin 6 + H+ + NADPH => cobalt-dihydro-precorrin 6 + NADP+  (cytosol)
   Genes: 858313.3.1585_15.peg

17. precorrin-6Y C5,15-methyltransferase (decarboxylating), EC 2.1.1.132
   2 S-Adenosyl-L-methionine + cobalt-dihydro-precorrin 6 => 2 S-Adenosyl-L-homocysteine + CO2 + cobalt-precorrin 8 + H+  (cytosol)
   Genes: 858313.3.1580_21.peg

18. precorrin-8X methylmutase, EC 5.4.1.2
   cobalt-precorrin 8 <=> Cobyrinate  (cytosol)
   Genes: 858313.3.1578_24.peg

19. Cob(II)yrinate a,c-diamide synthase (glutamine-hydrolysing), EC 6.3.1.-
   2 ATP + Cobyrinate + 2 L-glutamine + H2O => 2 ADP + Cob(II)yrinate a,c diamide + 2 L-glutamate + H+ + Diphosphate  (cytosol)
   Genes: 858313.3.1576_27.peg

20. cob(II)yrinic acid a,c-diamide reductase, EC 1.16.8.1
   2 Cob(II)yrinate a,c diamide + NADH => 2 Cob(I)yrinate a,c diamide + H+ + NAD+  (cytosol)

21. cob(I)yrinic acid a,c-diamide adenosyltransferase, EC 2.5.1.17
   ATP + Cob(I)yrinate a,c diamide + H+ => Adenosyl cobyrinate diamide + triphosphate(5-)  (cytosol)
   Genes: 858313.3.1561_31.peg or 858313.3.3355_29.peg

22. adenosylcobyric acid synthase (glutamine-hydrolysing), EC 6.3.5.10
   Adenosyl cobyrinate diamide + 4 ATP + 4 L-glutamine + 4 H2O => adenosyl-cobyric acid + 4 ADP + 4 L-glutamate + 4 H+ + 4 phosphate  (cytosol)
   Genes: 858313.3.1592.peg

23. adenosylcobinamide-phosphate synthase, EC 6.3.1.10
   adenosyl-cobyric acid + 1-Aminopropan-2-ol + ATP => Adenosyl cobinamide + ADP + H+ + phosphate  (cytosol)
   Genes: 858313.3.1509.peg or 858313.3.1593_35.peg

24. adenosylcobinamide-phosphate synthase, EC 6.3.1.10
   adenosyl-cobyric acid + D-1-Aminopropan-2-ol O-phosphate + ATP => Adenosyl cobinamide phosphate + ADP + H+ + phosphate  (cytosol)
   Genes: 858313.3.1577_33.peg

25. Precorrin-5 C1-methyltransferase, step 2
   S-Adenosyl-L-methionine + Cobalt-precorrin-5b => S-Adenosyl-L-homocysteine + cobalt-precorrin 6  (cytosol)
   Genes: 858313.3.1579_13.peg

26. Oxygen Independent coproporphyrinogen-III oxidase, EC 1.3.99.22
   2 S-Adenosyl-L-methionine + Coproporphyrinogen III => 2 CO2 + 2 5-Deoxyadenosine + 2 L-methionine + Protoporphyrinogen IX  (cytosol)
   Genes: SEEM877_RS37105

27. protoporphyrinogen oxidase (anaerobic), EC 1.3.3.4
   3 Fumarate + Protoporphyrinogen IX => Protoporphyrin + 3 Succinate  (cytosol)
   Genes: SEEM877_RS41815

28. L threonine kinase, EC 2.7.1.177
   ATP + L-threonine => ADP + H+ + L-Threonine O-3-phosphate  (cytosol)

29. threonine-phosphate decarboxylase, EC 4.1.1.81
   H+ + L-Threonine O-3-phosphate => D-1-Aminopropan-2-ol O-phosphate + CO2  (cytosol)
   Genes: 858313.3.4161.peg

30. precorrin-3B C17-methyltransferase, EC 2.1.1.131
   S-Adenosyl-L-methionine + Precorrin 3B => S-Adenosyl-L-homocysteine + 3 H+ + Precorrin 4  (cytosol)
   Genes: 858313.3.1583_9.peg or 858313.3.1584_9.peg

31. precorrin-4 C11-methyltransferase, EC 2.1.1.133
   S-Adenosyl-L-methionine + Precorrin 4 => S-Adenosyl-L-homocysteine + H+ + Precorrin 5  (cytosol)
   Genes: 858313.3.1582.peg

32. precorrin-6A reductase, EC 1.3.1.54
   H+ + NADPH + Precorrin 6A => NADP+ + Precorrin 6B  (cytosol)
   Genes: 858313.3.1585_15.peg

33. precorrin-6Y C5,15-methyltransferase (decarboxylating), EC 2.1.1.132
   2 S-Adenosyl-L-methionine + Precorrin 6B => 2 S-Adenosyl-L-homocysteine + CO2 + 2 H+ + Precorrin 8  (cytosol)
   Genes: 858313.3.1581_17.peg

34. precorrin-8X methylmutase, EC 5.4.1.2
   H+ + Precorrin 8 => Hydrogenobyrinate  (cytosol)
   Genes: 858313.3.1578_24.peg

35. Hydrogenobyrinate  <=> Hydrogenobyrinate a,c diamide, EC 6.3.5.9, 6.3.5.11
   2 ATP + 2 L-glutamine + H2O + Hydrogenobyrinate => 2 ADP + 2 L-glutamate + H+ + Hydrogenobyrinate a,c diamide + Diphosphate  (cytosol)
   Genes: 858313.3.1576_27.peg

36. alpha-ribazole 5-phosphate phosphatase, EC 3.1.3.-
   N1-(5-Phospho-alpha-D-ribosyl)-5,6-dimethylbenzimidazole + H2O => phosphate + N1-(alpha-D-ribosyl)-5,6-dimethylbenzimidazole  (cytosol)
   Genes: SEEM877_RS42830

Genes: 858313.3.1593_35.peg, 858313.3.1509.peg, 858313.3.1577_33.peg, 858313.3.1592.peg, SEEM877_RS30830, SEEM877_RS35855, WP_000951817.1, 858313.3.1594_37.peg, SEEM877_RS38960, SEEM877_RS30655, 858313.3.1583_9.peg, 858313.3.1584_9.peg, 858313.3.1579_13.peg, 858313.3.1580_21.peg, 858313.3.1585_15.peg, 858313.3.1578_24.peg, SEEM877_RS37105, 858313.3.1561_31.peg, 858313.3.3355_29.peg, 858313.3.1576_27.peg, SEEM877_RS41655, 858313.3.1582.peg, 858313.3.1587.peg, 858313.3.1581_17.peg, SEEM877_RS41815, SEEM877_RS42830, 858313.3.1586_3.peg, 858313.3.3927_1_2.peg, SEEM877_RS30795, 858313.3.4161.peg